Pathway: Ribosome - Helicobacter pylori UM299
KEGG pathway hpym03010
Organism: Helicobacter pylori UM299 (Prokaryotes > Bacteria > Campylobacterota > Helicobacter)
Genes are placed on KEGG's reference pathway by orthology. The organism may not use every step.
Class: Genetic Information Processing > Translation

Genes:
* K749_08620: 16S ribosomal RNA [K01977]
* K749_08720: 16S ribosomal RNA [K01977]
* K749_r08184: 23S ribosomal RNA [K01980]
* K749_r08186: 23S ribosomal RNA [K01980]
* K749_r08174: 5S ribosomal RNA [K01985]
* K749_r08176: 5S ribosomal RNA [K01985]
* K749_00470: 30S ribosomal protein S1 [K02945]
* K749_06105: 30S ribosomal protein S2 [K02967]
* K749_07220: 30S ribosomal protein S3 [K02982]
* K749_07315: 30S ribosomal protein S4 [K02986]
* K749_07275: 30S ribosomal protein S5 [K02988]
* K749_07555: 30S ribosomal protein S6 [K02990]
* K749_07805: 30S ribosomal protein S7 [K02992]
* K749_07260: 30S ribosomal protein S8 [K02994]
* K749_05345: 30S ribosomal protein S9 [K02996]
* K749_07185: 30S ribosomal protein S10 [K02946]
* K749_07310: 30S ribosomal protein S11 [K02948]
* K749_07800: 30S ribosomal protein S12 [K02950]
* K749_07305: 30S ribosomal protein S13 [K02952]
* rpsN (K749_07255): 30S ribosomal protein S14 [K02954]
* K749_03590: 30S ribosomal protein S15 [K02956]
* K749_08045: 30S ribosomal protein S16 [K02959]
* K749_07235: 30S ribosomal protein S17 [K02961]
* K749_07565: 30S ribosomal protein S18 [K02963]
* K749_07210: 30S ribosomal protein S19 [K02965]
* K749_05385: 30S ribosomal protein S20 [K02968]
* K749_01515: 30S ribosomal protein S21 [K02970]
* K749_07780: 50S ribosomal protein L1 [K02863]
* K749_07205: 50S ribosomal protein L2 [K02886]
* K749_07190: 50S ribosomal protein L3 [K02906]
* K749_07195: 50S ribosomal protein L4 [K02926]
* K749_07250: 50S ribosomal protein L5 [K02931]
* K749_07265: 50S ribosomal protein L6 [K02933]
* K749_01270: 50S ribosomal protein L9 [K02939]
* K749_07785: 50S ribosomal protein L10 [K02864]
* K749_07775: 50S ribosomal protein L11 [K02867]
* K749_07790: 50S ribosomal protein L7 [K02935]
* K749_05340: 50S ribosomal protein L13 [K02871]
* K749_07240: 50S ribosomal protein L14 [K02874]
* K749_07280: 50S ribosomal protein L15 [K02876]
* K749_07225: 50S ribosomal protein L16 [K02878]
* K749_07325: 50S ribosomal protein L17 [K02879]
* K749_07270: 50S ribosomal protein L18 [K02881]
* K749_08065: 50S ribosomal protein L19 [K02884]
* K749_05265: 50S ribosomal protein L20 [K02887]
* K749_04165: 50S ribosomal protein L21 [K02888]
* K749_07215: 50S ribosomal protein L22 [K02890]
* K749_07200: 50S ribosomal protein L23 [K02892]
* rplX (K749_07245): 50S ribosomal protein L24 [K02895]
* K749_06470: 50S ribosomal protein L25 [K02897]
* K749_04160: 50S ribosomal protein L27 [K02899]
* K749_01160: 50S ribosomal protein L28 [K02902]
* K749_07230: 50S ribosomal protein L29 [K02904]
* K749_01465: 50S ribosomal protein L31 [K02909]
* K749_04685: 50S ribosomal protein L32 [K02911]
* K749_07760: 50S ribosomal protein L33 [K02913]
* K749_05260: 50S ribosomal protein L35 [K02916]
* rpmJ (K749_09220): 50S ribosomal protein L36 [K02919]
